CH8-bin.7 (IdunBurgos/Enrichment_cultures_GEM_analysis): Exchange and demand reactions
Organism: an organism or community that the file does not name
4 reactions.

Boundary reactions, extracellular space, both ways: Myo-Inositol; Quinate.

Boundary reactions, cytosol, both ways: 4-Hydroxy-benzyl alcohol; Propionate (n-C3:0).